Pentose and glucuronate interconversions in Companilactobacillus paralimentarius
Subsystem of Lactobacillus paralimentarius DSM 13961 = JCM 10707 (Tjmoutinho/Lactobacillus), a genome-scale metabolic model of Companilactobacillus paralimentarius. It holds 13 reactions and 18 genes.
The model file names no subsystems; reactions are grouped by the subsystem or pathway that their identifiers have in BiGG, VMH, KEGG or MetaCyc, so a group may be only a fragment of its pathway.

1. ATP:D-ribulose 5-phosphotransferase (rxn01114_c), EC 2.7.1.16, 2.7.1.47
   ATP + D-Ribulose <=> ADP + H+ + D-Ribulose5-phosphate  (cytosol)
   Genes: 1423765_._4_._peg_._2071

2. D-xylose aldose-ketose-isomerase (rxn01044_c), EC 5.3.1.5
   Xylose <=> D-Lyxulose  (cytosol)
   Genes: 1423765_._4_._peg_._1973 or 1423765_._4_._peg_._1953

3. ATP:D-xylulose 5-phosphotransferase (rxn01199_c), EC 2.7.1.17
   ATP + D-Lyxulose <=> ADP + H+ + D-Xylulose5-phosphate  (cytosol)
   Genes: 1423765_._4_._peg_._1974

4. L-ribulose-5-phosphate 4-epimerase (rxn04082_c), EC 5.1.3.4
   L-ribulose-5-phosphate <=> D-Xylulose5-phosphate  (cytosol)
   Genes: 1423765_._4_._peg_._2072 or 1423765_._4_._peg_._89

5. UTP:alpha-D-glucose-1-phosphate uridylyltransferase (rxn00213_c), EC 2.7.7.9
   UTP + Glucose-1-phosphate <=> PPi + UDP-glucose  (cytosol)
   Genes: 1423765_._4_._peg_._1391

6. rxn05122 (rxn05122_c), EC 3.2.1.67
   H2O + Digalacturonate <=> 2 D-Galacturonate  (cytosol)
   Genes: 1423765_._4_._peg_._2194

7. 2-Dehydro-3-deoxy-D-gluconate:NAD+ 5-oxidoreductase (rxn01124_c), EC 1.1.1.125, 1.1.1.127
   NAD + 2-keto-3-deoxygluconate <=> NADH + H+ + 2,5-Diketo-3-deoxy-D-gluconate  (cytosol)
   Genes: 1423765_._4_._peg_._52 or 1423765_._4_._peg_._52

8. beta-D-Glucuronoside glucuronosohydrolase (rxn06005_c), EC 3.2.1.31
   H2O + Glucuronide <=> Alcohol + Glucuronate  (cytosol)
   Genes: 1423765_._4_._peg_._2602

9. L-Arabitol:NADP+ 1-oxidoreductase (rxn01291_c), EC 1.1.1.21
   NADP + L-Lyxitol <=> NADPH + H+ + L-Arabinose  (cytosol)
   Genes: 1423765_._4_._peg_._1148 or 1423765_._4_._peg_._388 or 1423765_._4_._peg_._577 or 1423765_._4_._peg_._793

10. L-Arabinose aldose-ketose-isomerase (rxn01292_c), EC 5.3.1.4
   L-Arabinose <=> L-Ribulose  (cytosol)
   Genes: 1423765_._4_._peg_._2073 or 1423765_._4_._peg_._497

11. ATP:L-ribulose 5-phosphotransferase (rxn01763_c), EC 2.7.1.16
   ATP + L-Ribulose <=> ADP + H+ + L-ribulose-5-phosphate  (cytosol)
   Genes: 1423765_._4_._peg_._2071

12. L-ribulose-5-phosphate 3-epimerase (rxn02321_c), EC 5.-.-.-, 5.1.3.1, 5.1.3.22
   L-ribulose-5-phosphate <=> L-Xylulose 5-phosphate  (cytosol)
   Genes: 1423765_._4_._peg_._2190

13. L-xylulose 1-phosphate glycolaldehyde-lyase (glycerone-phosphate-forming) (rxn01308_c), EC 4.1.2.19
   L-Xylulose 1-phosphate <=> Glycerone-phosphate + Glycolaldehyde  (cytosol)
   Genes: 1423765_._4_._peg_._1228